Pyruvate Metabolism in Saccharomyces cerevisiae S288C
Subsystem of iMM904 (lolmomarchal/BMI_206_project), a genome-scale metabolic model of Saccharomyces cerevisiae S288C. It holds 18 reactions and 21 genes.

reaction | equation | compartment | EC | gene rule | PMID
acetyl CoA synthetase | acetate + ATP(4-) + coenzyme A(4-) → acetyl-CoA(4-) + adenosine 5'-monophosphate(2-) + diphosphate(3-) | peroxisome | 6.2.1.1 | ACS1 | -
aldehyde dehydrogenase acetylaldehyde NADP mitochondrial | acetaldehyde + H2O + NADP(3-) → acetate + 2 hydron + NADPH(4-) | mitochondrion | 1.2.1.4 | ALD5 or ALD4 | -
acetyl CoA synthetase | acetate + ATP(4-) + coenzyme A(4-) → acetyl-CoA(4-) + adenosine 5'-monophosphate(2-) + diphosphate(3-) | mitochondrion | 6.2.1.1 | ACS1 | -
acetyl CoA hydrolase mitochondrial irreversible | acetyl-CoA(4-) + H2O → acetate + coenzyme A(4-) + hydron | mitochondrion | 3.1.2.1 | ACH1 | -
alcohol dehydrogenase reverse rxn acetaldehyde ethanol mitochondrial | acetaldehyde + hydron + NADH(2-) → ethanol + NAD(1-) | mitochondrion | 1.1.1.1 | ADH3 | -
aldehyde dehydrogenase acetylaldehyde NAD mitochondrial | acetaldehyde + H2O + NAD(1-) → acetate + 2 hydron + NADH(2-) | mitochondrion | 1.2.1.3 | ALD4 | -
homocitrate synthase | acetyl-CoA(4-) + 2-oxoglutarate(2-) + H2O → coenzyme A(4-) + hydron + (2R)-homocitrate(3-) | mitochondrion | 4.1.3.21 | - | -
D lactate dehydrogenase mitochondrial | 2 Ferricytochrome c C42H52FeN8O6S2 + (R)-lactate → 2 Ferrocytochrome c C42H53FeN8O6S2 + pyruvate | mitochondrion | 1.1.2.4 | (CYC1 and DLD2) or (CYC7 and DLD2) | -
homocitrate synthase | acetyl-CoA(4-) + 2-oxoglutarate(2-) + H2O → coenzyme A(4-) + hydron + (2R)-homocitrate(3-) | nucleus | 4.1.3.21 | LYS21 or LYS20 | -
L Lactate dehydrogenase cytosolicmitochondrial | (S)-lactate [cytosol] + 2 Ferricytochrome c C42H52FeN8O6S2 [mitochondrion] → pyruvate [cytosol] + 2 Ferrocytochrome c C42H53FeN8O6S2 [mitochondrion] | several | 1.1.2.3 | (CYB2 and CYC7) or (CYB2 and CYC1) | -
pyruvate decarboxylase | hydron + pyruvate → acetaldehyde + CO2 | cytosol | 4.1.1.1 | PDC6 or PDC5 or PDC1 | -
alcohol dehydrogenase (ethanol) | acetaldehyde + hydron + NADH(2-) → ethanol + NAD(1-) | cytosol | 1.1.1.1 | ADH1 or ADH4 or ADH5 | -
alcohol dehydrogenase (ethanol) | ethanol + NAD(1-) → acetaldehyde + hydron + NADH(2-) | cytosol | 1.1.1.1 | ADH2 | -
alcohol dehydrogenase (ethanol) | ethanol + NAD(1-) ⇌ acetaldehyde + hydron + NADH(2-) | cytosol | 1.1.1.1 | SFA1 | -
aldehyde dehydrogenase (acetaldehyde, NADP) | acetaldehyde + H2O + NADP(3-) → acetate + 2 hydron + NADPH(4-) | cytosol | 1.2.1.4 | ALD6 | -
acetyl-CoA synthetase | acetate + ATP(4-) + coenzyme A(4-) → acetyl-CoA(4-) + adenosine 5'-monophosphate(2-) + diphosphate(3-) | cytosol | 6.2.1.1 | ACS2 | -
formaldehyde dehydrogenase | formaldehyde + glutathionate(1-) + NAD(1-) ⇌ S-formylglutathionate(1-) + hydron + NADH(2-) | cytosol | 1.2.1.1 | SFA1 | -
pyruvate decarboxylase acetoin forming | acetaldehyde + hydron + pyruvate → (R)-acetoin + CO2 | cytosol | 4.1.1.1 | PDC1 or PDC6 or PDC5 | -

Genes: ACH1, ACS2, ACS1, ADH2, ADH1, ADH4, ADH5, ADH3, SFA1, ALD4, ALD6, ALD5, CYC1, DLD2, CYC7, LYS21, LYS20, CYB2, PDC6, PDC5, PDC1